# De Novo Triacylglycerol Biosynthesis TG(19:0/i-22:0/i-20:0) (SMP0033568, PW034470)

Organism: Homo sapiens
Category: Metabolic

## Summary
A triglyceride (TG, triacylglycerol, TAG, or triacylglyceride) is an ester derived from glycerol and three fatty acids. Triglycerides are the main constituents of body fat in humans and other animals, as well as vegetable fat. They are also present in the blood to enable the bidirectional transference of adipose fat and blood glucose from the liver, and are a major component of human skin oils. (Wikipedia) De novo biosynthesis of triglycerides is also known as the phosphatidic acid pathway, and it is mainly associated with the liver and adipose tissue. All membrane-localized enzymes are coloured dark green in the image. First, dihydroxyacetone phosphate (or glycerone phosphate) from glycolysis is used by the cytosolic enzyme glycerol-3-phosphate dehydrogenase [NAD(+)] to synthesize sn-glycerol 3-phosphate. Second, the mitochondrial outer membrane enzyme glycerol-3-phosphate acyltransferase esterifies an acyl-group to the sn-1 position of sn-glycerol 3-phosphate to form 1-acyl-sn-glycerol 3-phosphate (lysophosphatidic acid or LPA). The next three steps are localized to the endoplasmic reticulum membrane. The enzyme 1-acyl-sn-glycerol-3-phosphate acyltransferase converts LPA into phosphatidic acid (1,2-diacyl-sn-glycerol 3-phosphate) by esterifying an acyl-group to the sn-2 position of the glycerol backbone. Next, magnesium-dependent phosphatidate phosphatase catalyzes the conversion of phosphatidic acid into diacylglycerol. Last, the enzyme diacylglycerol O-acyltransferase synthesizes triacylglycerol from diacylglycerol and a fatty acyl-CoA.

## Steps
1. NADH + Dihydroxyacetone phosphate + Hydrogen Ion => NAD + Glycerol 3-phosphate; catalyst: Glycerol-3-phosphate dehydrogenase [NAD(+)], cytoplasmic (GPD1)
2. Nonadecanoyl-CoA + Glycerol 3-phosphate => Coenzyme A + LPA(19:0/0:0); catalyst: Glycerol-3-phosphate acyltransferase 1, mitochondrial (GPAM)
3. Isodocosanoyl-CoA + LPA(19:0/0:0) => Coenzyme A + PA(19:0/i-22:0); catalyst: 1-acyl-sn-glycerol-3-phosphate acyltransferase alpha (AGPAT1)
4. PA(19:0/i-22:0) + Water => DG(19:0/i-22:0/0:0) + Phosphate; catalyst: Phosphatidate phosphatase LPIN1 (LPIN1)
5. DG(19:0/i-22:0/0:0) + Isoeicosanoyl-CoA => Coenzyme A + TG(19:0/i-22:0/i-20:0); catalyst: Diacylglycerol O-acyltransferase 1 (DGAT1)

## Linked pathways
Glycolysis via Dihydroxyacetone phosphate

## Proteins
Glycerol-3-phosphate acyltransferase 1, mitochondrial (GPAM, Q9HCL2); Glycerol-3-phosphate dehydrogenase [NAD(+)], cytoplasmic (GPD1, P21695); 1-acyl-sn-glycerol-3-phosphate acyltransferase alpha (AGPAT1, Q99943); Diacylglycerol O-acyltransferase 1 (DGAT1, O75907); Phosphatidate phosphatase LPIN1 (LPIN1, Q14693)

## Metabolites
Coenzyme A; DG(19:0/i-22:0/0:0); Dihydroxyacetone phosphate; Glycerol 3-phosphate; Hydrogen Ion; Isodocosanoyl-CoA; Isoeicosanoyl-CoA; LPA(19:0/0:0); NAD; NADH; Nonadecanoyl-CoA; PA(19:0/i-22:0); Phosphate; TG(19:0/i-22:0/i-20:0); Water

## References
PMID 18238778, PMID 21873652, PMID 16214399, PMID 8944226, PMID 24549054, PMID 7772607, PMID 14702039, PMID 17974005